Fatty acid elongation in Ligilactobacillus salivarius
Subsystem of Lactobacillus salivarius strain KLA001 (Tjmoutinho/Lactobacillus), a genome-scale metabolic model of Ligilactobacillus salivarius. It holds 7 reactions and 1 gene.
The model file names no subsystems; reactions are grouped by the subsystem or pathway that their identifiers have in BiGG, VMH, KEGG or MetaCyc, so a group may be only a fragment of its pathway.

1. (S)-3-Hydroxyhexadecanoyl-CoA:NAD+ oxidoreductase, EC 1.1.1.211, 1.1.1.35
   NAD + (S)-3-Hydroxyhexadecanoyl-CoA ⇌ NADH + H+ + 3-Oxopalmitoyl-CoA  (cytosol)
   Genes: 1624__SBML_DOTfSBML_DOT__peg_._544 or 1624__SBML_DOTfSBML_DOT__peg_._544

2. (S)-3-Hydroxytetradecanoyl-CoA:NAD+ oxidoreductase, EC 1.1.1.211, 1.1.1.35
   NAD + (S)-3-Hydroxytetradecanoyl-CoA ⇌ NADH + H+ + 3-Oxotetradecanoyl-CoA  (cytosol)
   Genes: 1624__SBML_DOTfSBML_DOT__peg_._544 or 1624__SBML_DOTfSBML_DOT__peg_._544

3. (S)-Hydroxydecanoyl-CoA:NAD+ oxidoreductase, EC 1.1.1.211, 1.1.1.35
   NAD + (S)-Hydroxydecanoyl-CoA ⇌ NADH + H+ + 3-Oxodecanoyl-CoA  (cytosol)
   Genes: 1624__SBML_DOTfSBML_DOT__peg_._544 or 1624__SBML_DOTfSBML_DOT__peg_._544

4. (3S)-3-Hydroxyacyl-CoA:NAD+ oxidoreductase, EC 1.1.1.-, 1.1.1.211, 1.1.1.35
   NAD + (S)-3-Hydroxyacyl-CoA ⇌ NADH + H+ + 3-Oxoacyl-CoA  (cytosol)
   Genes: 1624__SBML_DOTfSBML_DOT__peg_._544

5. (S)-Hydroxyhexanoyl-CoA:NAD+ oxidoreductase, EC 1.1.1.211, 1.1.1.35
   NAD + (S)-Hydroxyhexanoyl-CoA ⇌ NADH + H+ + 3-Oxohexanoyl-CoA  (cytosol)
   Genes: 1624__SBML_DOTfSBML_DOT__peg_._544 or 1624__SBML_DOTfSBML_DOT__peg_._544

6. (S)-3-Hydroxydodecanoyl-CoA:NAD+ oxidoreductase, EC 1.1.1.211, 1.1.1.35
   NAD + (S)-3-Hydroxydodecanoyl-CoA ⇌ NADH + H+ + 3-Oxododecanoyl-CoA  (cytosol)
   Genes: 1624__SBML_DOTfSBML_DOT__peg_._544 or 1624__SBML_DOTfSBML_DOT__peg_._544

7. (S)-Hydroxyoctanoyl-CoA:NAD+ oxidoreductase, EC 1.1.1.211, 1.1.1.35
   NAD + (S)-Hydroxyoctanoyl-CoA ⇌ NADH + H+ + 3-Oxooctanoyl-CoA  (cytosol)
   Genes: 1624__SBML_DOTfSBML_DOT__peg_._544 or 1624__SBML_DOTfSBML_DOT__peg_._544